One subsystem of KBase model GCF_000738435.1, a genome-scale metabolic model of Planktomarina temperata RCA23: 12 reactions and 18 genes.
The model file names no subsystems; reactions are grouped by the subsystem or pathway that their identifiers have in BiGG, VMH, KEGG or MetaCyc, so a group may be only a fragment of its pathway.

- 2 H2O + NAD + 1-Pyrroline-5-carboxylate <=> NADH + L-Glutamate + H+ in the cytosol. (S)-1-pyrroline-5-carboxylate:NAD+ oxidoreductase (EC 1.5.1.12), encoded by RCA23_RS12455. KEGG R00707.
- L-Glutamine + D-fructose-6-phosphate <=> L-Glutamate + D-Glucosamine phosphate in the cytosol. L-glutamine:D-fructose-6-phosphate isomerase (deaminating) (EC 2.6.1.16), encoded by RCA23_RS06835. KEGG R00768.
- H2O + NAD + L-Glutamate <=> NADH + NH3 + 2-Oxoglutarate + H+ in the cytosol. L-Glutamate:NAD+ oxidoreductase (deaminating) (EC 1.4.1.2, 1.4.1.3, 1.4.1.4), encoded by RCA23_RS11100. KEGG R00243.
- 2-Oxoglutarate + GABA <=> L-Glutamate + 4-Oxobutanoate in the cytosol. 4-Aminobutanoate:2-oxoglutarate aminotransferase (EC 2.6.1.19), encoded by RCA23_RS12410. KEGG R01648.
- ATP + NH3 + L-Glutamate => ADP + Phosphate + L-Glutamine + H+ in the cytosol. L-Glutamate:ammonia ligase (ADP-forming) (EC 6.3.1.2), encoded by RCA23_RS09280 and RCA23_RS12055. KEGG R00253.
- H2O + L-Glutamine => NH3 + L-Glutamate in the cytosol. L-Glutamine amidohydrolase (EC 3.5.1.2, 3.5.1.38, 6.3.5.4), encoded by RCA23_RS12805. KEGG R00256.
- H2O + NADP + L-Glutamate <=> NADPH + NH3 + 2-Oxoglutarate + H+ in the cytosol. L-Glutamate:NADP+ oxidoreductase (deaminating) (EC 1.4.1.3, 1.4.1.4), encoded by RCA23_RS11100. KEGG R00248.
- 2-Oxoglutarate + L-Aspartate <=> L-Glutamate + Oxaloacetate in the cytosol. L-Aspartate:2-oxoglutarate aminotransferase (EC 2.6.1.1), encoded by RCA23_RS08815 and RCA23_RS01790 and RCA23_RS05880 and RCA23_RS14295 and RCA23_RS03425. KEGG R00355.
- NADP + 2 L-Glutamate <=> NADPH + 2-Oxoglutarate + L-Glutamine + H+ in the cytosol. L-Glutamate:NADP+ oxidoreductase (transaminating) (EC 1.4.1.13), encoded by RCA23_RS02195 and RCA23_RS08005 and RCA23_RS12050 and RCA23_RS02200. KEGG R00114.
- ATP + L-Aspartate + Citrulline <=> PPi + AMP + 2 H+ + L-Argininosuccinate in the cytosol. L-Citrulline:L-aspartate ligase (AMP-forming) (EC 6.3.4.5), encoded by RCA23_RS15615. KEGG R01954.
- L-Argininosuccinate <=> L-Arginine + Fumarate in the cytosol. 2-(Nomega-L-arginino)succinate arginine-lyase (fumarate-forming) (EC 4.3.2.1), encoded by RCA23_RS03035. KEGG R01086.
- ATP + NH3 + L-Aspartate => PPi + AMP + 2 H+ + L-Asparagine in the cytosol. L-Aspartate:ammonia ligase (AMP-forming) (EC 6.3.1.1, 6.3.5.4), no gene assigned. KEGG R00483.

Genes: RCA23_RS03035, RCA23_RS06835, RCA23_RS12455, RCA23_RS11100, RCA23_RS12410, RCA23_RS09280, RCA23_RS12055, RCA23_RS12805, RCA23_RS08815, RCA23_RS01790, RCA23_RS05880, RCA23_RS14295, RCA23_RS03425, RCA23_RS15615, RCA23_RS02195, RCA23_RS08005, RCA23_RS12050, RCA23_RS02200

Subsystem: Alanine, aspartate and glutamate metabolism